KBase model GCF_000220645.1: Lysine biosynthesis
Organism: Methanococcus maripaludis X1
6 reactions and 2 genes.
The model file names no subsystems; reactions are grouped by the subsystem or pathway that their identifiers have in BiGG, VMH, KEGG or MetaCyc, so a group may be only a fragment of its pathway.

reaction | equation | compartment | EC | gene rule | PMID
rxn01974_c0: LL-2,6-Diaminoheptanedioate 2-epimerase | LL-2,6-Diaminopimelate <-> meso-2,6-Diaminopimelate | cytosol | 5.1.1.7 | dapF | -
rxn00313_c0: meso-2,6-diaminoheptanedioate carboxy-lyase (L-lysine-forming) | H+ + meso-2,6-Diaminopimelate -> CO2 + L-Lysine | cytosol | 4.1.1.20 | lysA | -
rxn02011_c0: UDP-N-acetylmuramoyl-L-alanyl-D-glutamate:(L)-meso-2,6-diaminoheptanedioate gamma-ligase (ADP-forming) | ATP + meso-2,6-Diaminopimelate + UDP-N-acetylmuramoyl-L-alanyl-D-glutamate -> ADP + Phosphate + H+ + UDP-N-acetylmuramoyl-L-alanyl-D-gamma-glutamyl-meso-2-6-diaminopimelate | cytosol | 6.3.2.13 | - | -
rxn03164_c0: UDP-N-acetylmuramoyl-L-alanyl-D-glutamyl-meso-2,6-diaminoheptanedioate:D-alanyl-D-alanine ligase(ADP-forming) | ATP + Ala-Ala + UDP-N-acetylmuramoyl-L-alanyl-D-gamma-glutamyl-meso-2-6-diaminopimelate -> ADP + Phosphate + H+ + UDP-N-acetylmuramoyl-L-alanyl-D-glutamyl-6-carboxy-L-lysyl-D-alanyl- D-alanine | cytosol | 6.3.2.10, 6.3.2.15 | - | -
rxn03012_c0: rxn03012 | L-2-Amino-6-oxopimelate -> H2O + H+ + tetrahydrodipicolinate | cytosol | 3.5.99.- | - | -
rxn02929_c0: 2,3,4,5-Tetrahydrodipicolinate:NADP+ oxidoreductase | NADPH + H+ + Dihydrodipicolinate -> NADP + tetrahydrodipicolinate | cytosol | 1.3.1.26 | - | -